Model Exported from COBRA Toolbox (iAMB-RWTH-Aachen/Opol-GSMM): Reactions with no subsystem (part 3 of 9)
Organism: Komagataella phaffii GS115
1770 reactions and 1058 genes.

reaction | equation | compartment | EC | gene rule | PMID
r867: triacylglycerol acylhydrolase | H2O + Phosphatidate, yeast-specific -> H+ + fatty acid + 1-Acyl-sn-glycerol 3-phosphate | cytosol | - | PAS_chr2-1_0279 or PAS_chr2-1_0794 | -
r866: triacylglycerol acylhydrolase | H2O + 1-Acyl-sn-glycerol 3-phosphate -> H+ + fatty acid + Glycerol 3-phosphate | cytosol | - | PAS_chr2-1_0279 or PAS_chr2-1_0794 | -
r240: Average fatty acid | 0.136 Hexadecanoate (n-C16:0) + 0.036 octadecanoate (n-C18:0) + 0.004 hexacosanoate (n-C26:0) + 0.004 tetradecanoate (n-C14:0) + 0.033 Hexadecenoate (n-C16:1) + 0.303 octadecenoate (n-C18:1) + 0.271 octadecadienoate (n-C18:2) + 0.214 Alpha-Linolenic acid, C18:3, n-3 <-> fatty acid | cytosol | - | - | -
r859: triacylglycerol lipase | H2O + triglyceride, yeast-specific <-> fatty acid + 1,2-Diacylglycerol, yeast-specific | cytosol | 3.1.1.3 | PAS_chr1-1_0465 or PAS_chr2-1_0279 or PAS_chr2-1_0466 or PAS_chr2-1_0794 | -
r851: triglycerol synthesis | faRcoa + 1,2-Diacylglycerol, yeast-specific -> CoA + triglyceride, yeast-specific | cytosol | 2.3.1.26 | PAS_chr3_0467 or PAS_chr3_0218 or PAS_chr2-1_0694 | -
r850: Triacylglycerol lipase, yeast-specific | H2O + triglyceride, yeast-specific -> H+ + fatty acid + 1,2-Diacylglycerol, yeast-specific | cytosol | 3.1.1.3, 2.3.1.- | PAS_chr2-1_0279 or PAS_chr2-1_0794 or PAS_chr2-1_0694 or PAS_chr3_0218 or PAS_chr3_0467 or PAS_chr2-1_0466 | -
r860: triacylglycerol lipase | H2O + 1,2-Diacylglycerol, yeast-specific <-> fatty acid + Monoacylglycerol | cytosol | 3.1.1.3 | PAS_chr1-1_0465 or PAS_chr2-1_0279 or PAS_chr2-1_0466 or PAS_chr2-1_0794 | -
r1560: Acyl-CoA-dependent ceramide synthase | fatty acid + Phytosphingosine -> H2O + Phytoceramide | cytosol | 2.3.1.24 | PAS_chr1-1_0358 and PAS_chr2-2_0193 | -
r1562: Phytoceramide amidohydrolase | H2O + Phytoceramide -> fatty acid + Phytosphingosine | cytosol | - | NA | -
r1550: Ceramide-2 synthase (24C) | tetracosanoyl-CoA (n-C24:0CoA) + Phytosphingosine -> H+ + CoA + Ceramide-2 (Phytosphingosine:n-C24:0) | cytosol | 2.3.1.24, 3.5.1.- | PAS_chr1-1_0358 or PAS_chr2-2_0252 | -
r1503: alkaline ceramidase (ceramide-2), endoplasmic reticulum | H+ + CoA + Ceramide-2 (Phytosphingosine:n-C24:0) -> tetracosanoyl-CoA (n-C24:0CoA) + Phytosphingosine | cytosol | 3.5.1.- | PAS_chr2-2_0252 | -
r1551: Ceramide-2 synthase (26C) | Hexacosanoyl-CoA (n-C26:0CoA) + Phytosphingosine -> H+ + CoA + Ceramide-2 (Phytosphingosine:n-C26:0) | cytosol | 2.3.1.24, 3.5.1.- | PAS_chr1-1_0358 or PAS_chr2-2_0252 | -
r1504: alkaline ceramidase (ceramide-2), endoplasmic reticulum | H+ + CoA + Ceramide-2 (Phytosphingosine:n-C26:0) -> Hexacosanoyl-CoA (n-C26:0CoA) + Phytosphingosine | cytosol | 3.5.1.- | PAS_chr2-2_0252 | -
r239: Average fatty acyl-CoA | 0.136 Palmitoyl-CoA (n-C16:0CoA) + 0.036 Stearoyl-CoA (n-C18:0CoA) + 0.303 Octadecenoyl-CoA (n-C18:1CoA) + 0.004 Tetradecanoyl-CoA (n-C14:0CoA) + 0.004 Hexacosanoyl-CoA (n-C26:0CoA) + 0.214 Alpha-Linolenoyl-CoA + 0.033 Hexadecenoyl-CoA (n-C16:1CoA) + 0.271 Octadecynoyl-CoA (n-C18:2CoA) <-> faRcoa | cytosol | - | - | -
r1295: 1-Acyl-glycerol-3-phosphate acyltransferase, yeast-specific | faRcoa + 1-Acyl-sn-glycerol 3-phosphate -> CoA + Phosphatidate, yeast-specific | cytosol | 2.3.1.51 | PAS_chr1-3_0156 | -
r1301: CDP-Diacylglycerol synthetase, yeast-specific | H+ + Phosphatidate, yeast-specific + CTP -> Diphosphate + CDPdiacylglycerol, yeast-specific | cytosol | 2.7.7.41 | PAS_chr2-2_0044 | -
r1321: phosphatidylinositol synthase, yeast-specific | myo-Inositol + CDPdiacylglycerol, yeast-specific -> H+ + phosphatidyl-1D-myo-inositol, yeast-specific + CMP | cytosol | 2.7.8.11 | PAS_chr2-1_0695 | -
r971: phosphatidylinositol N-acetylglucosaminyltransferase | phosphatidyl-1D-myo-inositol, yeast-specific + UDP-N-acetyl-D-glucosamine <-> H+ + UDP + acgpail_pp | cytosol | - | PAS_chr2-1_0303 or PAS_chr1-4_0470 | -
r920: N-acetylglucosaminylphosphatidylinositol deacetylase | H2O + acgpail_pp -> Acetate + gpail_pp | cytosol | - | PAS_chr1-1_0044 | -
r2302: Transferases | Acetate + Indole -> 2 H+ + Indole-3-acetate | cytosol | - | - | -
r972: phosphatidylinositol phospholipase C | H2O + phosphatidyl-1D-myo-inositol, yeast-specific -> H+ + 1,2-Diacylglycerol, yeast-specific + mannose-1D-myo-Inositol 1-phosphate | cytosol | - | PAS_chr4_0907 | -
r861: diacylglycerol kinase | Phosphate + 1,2-Diacylglycerol, yeast-specific -> H2O + Phosphatidate, yeast-specific | cytosol | 2.7.1.174 | PAS_chr3_0072 | -
r1305: diacylglycerol pyrophosphate phosphatase, yeast-specific | H2O + Phosphatidate, yeast-specific -> Phosphate + 1,2-Diacylglycerol, yeast-specific | cytosol | 3.1.3.81, 3.1.3.4 | PAS_chr1-1_0498 or PAS_chr3_0198 | -
r862: 2-acylglycerol O-acyltransferase | acyl-CoA + Monoacylglycerol <-> CoA + 1,2-Diacylglycerol, yeast-specific | cytosol | 2.3.1.22 | PAS_chr3_0218 | -
r1307: Ethanolaminephosphotransferase, yeast-specific | 1,2-Diacylglycerol, yeast-specific + CDPethanolamine <-> H+ + phosphatidylethanolamine, yeast-specific + CMP | cytosol | 2.7.8.2 | PAS_chr2-2_0357 | -
r1319: phosphatidylethanolamine N-methyltransferase, yeast-specific | S-Adenosyl-L-methionine + phosphatidylethanolamine, yeast-specific -> H+ + S-Adenosyl-L-homocysteine + Phosphatidyl-N-methylethanolamine, yeast-specific | cytosol | 2.7.1.140, 2.7.1.151 | PAS_chr1-4_0093 | -
r1003: adenosylhomocysteinase | H2O + S-Adenosyl-L-homocysteine -> L-Homocysteine + Adenosine | cytosol | 3.3.1.1 | PAS_chr3_0890 | -
r1163: adenosine kinase | ATP + Adenosine -> ADP + H+ + AMP | cytosol | 2.7.1.20 | PAS_chr2-2_0162 | -
r1192: purine-nucleoside phosphorylase (Adenosine) | Phosphate + Adenosine <-> alpha-D-Ribose 1-phosphate + Adenine | cytosol | 2.4.2.1 | PAS_chr1-1_0132 | -
r1162: adenine phosphoribosyltransferase | 5-Phospho-alpha-D-ribose 1-diphosphate + Adenine -> Diphosphate + AMP | cytosol | 2.4.2.7 | PAS_chr3_1138 | -
r1193: purine-nucleoside phosphorylase (Deoxyadenosine) | Phosphate + Deoxyadenosine <-> Adenine + 2-Deoxy-D-ribose 1-phosphate | cytosol | 2.4.2.1 | PAS_chr1-1_0132 | -
r1194: purine-nucleoside phosphorylase (Deoxyguanosine) | Phosphate + Deoxyguanosine <-> Guanine + 2-Deoxy-D-ribose 1-phosphate | cytosol | 2.4.2.1 | PAS_chr1-1_0132 | -
r1195: purine-nucleoside phosphorylase (Deoxyinosine) | Phosphate + Deoxyinosine <-> Hypoxanthine + 2-Deoxy-D-ribose 1-phosphate | cytosol | 2.4.2.1 | PAS_chr1-1_0132 | -
r1411: deoxyuridine phosphorylase | Phosphate + Deoxyuridine <-> Uracil + 2-Deoxy-D-ribose 1-phosphate | cytosol | 2.4.2.1 | PAS_chr1-1_0132 | -
r1432: thymidine phosphorylase | Phosphate + Thymidine <-> Thymine + 2-Deoxy-D-ribose 1-phosphate | cytosol | 2.4.2.1 | PAS_chr1-1_0132 | -
r1133: pyrimidine-nucleoside phosphorylase (uracil) | Phosphate + Uridine <-> alpha-D-Ribose 1-phosphate + Uracil | cytosol | - | - | -
r44: phosphopentomutase | alpha-D-Ribose 5-phosphate <-> alpha-D-Ribose 1-phosphate | cytosol | 5.4.2.2 | PAS_chr1-4_0264 or PAS_chr2-1_0771 | -
r1097: purine-nucleoside phosphorylase | H+ + alpha-D-Ribose 1-phosphate + Nicotinamide -> Phosphate + N-Ribosylnicotinamide | cytosol | - | - | - Closed in the default model.
r1091: N-ribosylnicotinamide ribohydrolase | D-Ribose + Nicotinamide <-> H2O + N-Ribosylnicotinamide | cytosol | 2.4.2.1 | PAS_chr1-1_0132 | -
r1092: ribosylnicotinamide kinase | ATP + N-Ribosylnicotinamide -> ADP + H+ + NMN | cytosol | 2.7.1.22, 3.1.3.- | PAS_chr2-2_0359 or PAS_chr1-3_0130 | -
r1087: nicotinamide-nucleotide adenylyltransferase | ATP + H+ + NMN -> NAD+ + Diphosphate | cytosol | 2.7.7.1, 2.7.7.18 | PAS_chr1-4_0181 | -
r1196: purine-nucleoside phosphorylase (Guanosine) | Phosphate + Guanosine <-> alpha-D-Ribose 1-phosphate + Guanine | cytosol | 2.4.2.1 | PAS_chr1-1_0132 | -
r1177: guanine deaminase | H+ + H2O + Guanine -> Ammonium + Xanthine | cytosol | 3.5.4.3 | PAS_chr1-4_0524 | -
r1145: xanthine dehydrogenase | NAD+ + H2O + Xanthine -> H+ + NADH + Urate | cytosol | - | PAS_chr2-2_0112 | -
r1149: Urate:oxygen oxidoreductase | H2O + O2 + Urate -> Hydrogen peroxide + 5hiurate | cytosol | - | PAS_chr2-2_0279 | -
r1151: 5-hydroxyisourate amidohydrolase | H2O + 5hiurate -> ohcureimdzln | cytosol | - | PAS_chr1-4_0329 | -
r1152: Spontaneous | H+ + ohcureimdzln <-> CO2 + R_Allantoin | cytosol | - | - | -
r1150: S)(+)-Allantoin racemase | Allantoin <-> R_Allantoin | cytosol | - | - | -
r1198: purine-nucleoside phosphorylase (Xanthosine) | Phosphate + Xanthosine <-> alpha-D-Ribose 1-phosphate + Xanthine | cytosol | 2.4.2.1 | PAS_chr1-1_0132 | -
r1197: purine-nucleoside phosphorylase (Inosine) | Phosphate + Inosine <-> alpha-D-Ribose 1-phosphate + Hypoxanthine | cytosol | 2.4.2.1 | PAS_chr1-1_0132 | -
r1142: hypoxanthine dehydrogenase | NAD+ + H2O + Hypoxanthine -> H+ + NADH + Xanthine | cytosol | - | PAS_chr2-2_0112 | -
r1210: xanthine phosphoribosyltransferase | 5-Phospho-alpha-D-ribose 1-diphosphate + Xanthine -> Diphosphate + Xanthosine 5'-phosphate | cytosol | - | PAS_chr2-1_0681 | -
r1128: 5'-nucleotidase (XMP) | H2O + Xanthosine 5'-phosphate -> Phosphate + Xanthosine | cytosol | - | - | -
r1417: GMP synthase | ATP + H2O + L-Glutamine + Xanthosine 5'-phosphate -> 2 H+ + Diphosphate + AMP + L-Glutamate + GMP | cytosol | 6.3.5.2 | PAS_chr1-3_0191 or PAS_chr2-1_0032 | -
r823: Glutamate Decarboxylase | H+ + L-Glutamate -> CO2 + 4-Aminobutanoate | cytosol | 4.1.1.15 | PAS_chr3_0965 | -
r820: 4-aminobutyrate transaminase | 2-Oxoglutarate + 4-Aminobutanoate -> L-Glutamate + Succinic semialdehyde | cytosol | 2.6.1.19, 2.6.1.22 | PAS_chr4_0677 or PAS_chr2-1_0107 | -
r824: glutamate dehydrogenase (NAD) | NAD+ + H2O + L-Glutamate -> H+ + NADH + 2-Oxoglutarate + Ammonium | cytosol | 1.4.1.2 | PAS_chr2-1_0311 | -
r825: glutamate dehydrogenase (NADP) | H+ + NADPH + 2-Oxoglutarate + Ammonium -> H2O + NADP+ + L-Glutamate | cytosol | 1.4.1.4 | PAS_chr1-1_0107 | -
r841: glutamine synthetase | ATP + L-Glutamate + Ammonium -> ADP + H+ + Phosphate + L-Glutamine | cytosol | 6.3.1.2 | PAS_chr4_0785 | -
r101: asparagine synthase (glutamine-hydrolysing) | ATP + H2O + L-Aspartate + L-Glutamine -> H+ + Diphosphate + AMP + L-Glutamate + L-Asparagine | cytosol | 6.3.5.4 | PAS_chr3_0675 or PAS_chr3_0199 | -
r102: L-asparaginase | H2O + L-Asparagine -> L-Aspartate + Ammonium | cytosol | 3.5.1.1 | PAS_chr3_0591 or PAS_chr2-2_0481 or PAS_chr3_0675 | -
r104: aspartate kinase, irreversible | ATP + L-Aspartate -> ADP + 4-Phospho-L-aspartate | cytosol | 2.7.2.4 | PAS_chr4_0150 | -
r105: aspartate-semialdehyde dehydrogenase, irreversible | H+ + NADPH + 4-Phospho-L-aspartate -> Phosphate + NADP+ + L-Aspartate 4-semialdehyde | cytosol | 1.2.1.11 | PAS_chr3_0471 | -
r872: homoserine dehydrogenase (NADH), irreversible | H+ + NADH + L-Aspartate 4-semialdehyde -> NAD+ + L-Homoserine | cytosol | 1.1.1.3 | PAS_chr1-4_0049 | -
r300: homoserine acetyltransferase | Acetyl-CoA + L-Homoserine -> CoA + O-Acetyl-L-homoserine | cytosol | 2.3.1.31 | PAS_chr2-1_0383 or PAS_chr4_0865 | -
r1008: homoserine O-trans-acetylase | Acetyl-CoA + L-Homoserine <-> CoA + O-Acetyl-L-homoserine | cytosol | 2.3.1.31 | PAS_chr4_0865 | -
r1012: O-acetylhomoserine (thiol)-lyase | Hydrogen sulfide + O-Acetyl-L-homoserine -> H+ + L-Homocysteine + Acetate | cytosol | 2.5.1.49, 2.5.1.47 | PAS_chr4_0330 | -
r106: homocysteine S-methyltransferase | S-Adenosyl-L-methionine + L-Homocysteine -> H+ + S-Adenosyl-L-homocysteine + L-Methionine | cytosol | 2.1.1.10 | PAS_chr4_0664 | -
r2234: S-Adenosyl-L-methionine:tRNA guanine N2-methyltransferase | S-Adenosyl-L-methionine + tRNA guanine <-> S-Adenosyl-L-homocysteine + tRNA containing N2-methylguanine | cytosol | - | PAS_chr2-1_0090 | -
r1009: methionine adenosyltransferase | ATP + H2O + L-Methionine -> Phosphate + Diphosphate + S-Adenosyl-L-methionine | cytosol | 2.5.1.6 | PAS_chr3_0876 | -
r264: malonyl-[acyl-carrier protein] O-methyltransferase | S-Adenosyl-L-methionine + Malonyl-[acyl-carrier protein] -> S-Adenosyl-L-homocysteine + Malonyl-[acp] methyl ester | cytosol | - | NA | -
r265: 3-oxoacyl-[acyl-carrier-protein] synthase II | Malonyl-[acyl-carrier protein] + Malonyl-[acp] methyl ester -> CO2 + acyl carrier protein + 3-Ketoglutaryl-[acp] methyl ester | cytosol | 2.3.1.179 | PAS_chr4_0511 | -
r266: 3-hydroxyglutaryl-[acp]-methyl-ester:NADP+ oxidoreductase | H+ + NADPH + 3-Ketoglutaryl-[acp] methyl ester -> NADP+ + 3-Hydroxyglutaryl-[acp] methyl ester | cytosol | - | PAS_chr2-1_0856 | -
r267: 3-hydroxyglutaryl-[acp]-methyl-ester hydro-lyase | 3-Hydroxyglutaryl-[acp] methyl ester -> H2O + Enoylglutaryl-[acp] methyl ester | cytosol | - | NA | -
r268: glutaryl-[acp]-methyl-ester:NADP+ oxidoreductase | H+ + NADPH + Enoylglutaryl-[acp] methyl ester -> NADP+ + Glutaryl-[acp] methyl ester | cytosol | - | NA | -
r1283: [acyl-carrier-protein] phosphodiesterase | H2O + acyl carrier protein -> H+ + Pantetheine 4'-phosphate + Apoprotein | cytosol | - | - | -
r1284: acyl-carrier protein synthase | CoA + Apoprotein -> H+ + acyl carrier protein + Adenosine 3',5'-bisphosphate | cytosol | - | PAS_chr1-3_0190 | -
r293: 3',5'-bisphosphate nucleotidase | H2O + Adenosine 3',5'-bisphosphate -> Phosphate + AMP | cytosol | 3.1.3.7 | PAS_chr2-1_0547 | -
r1274: pantetheine-phosphate adenylyltransferase | ATP + H+ + Pantetheine 4'-phosphate -> Diphosphate + Dephospho-CoA | cytosol | 2.7.7.3 | PAS_chr4_0023 | -
r1275: dephospho-CoA kinase | ATP + Dephospho-CoA -> ADP + H+ + CoA | cytosol | 2.7.1.24 | PAS_chr4_0477 | -
r281: 3-Isopropylmalate 3-methyltransferase | S-Adenosyl-L-methionine + 3-Carboxy-2-hydroxy-4-methylpentanoate -> S-Adenosyl-L-homocysteine + 3-isopropylmalate-methyl-ester | cytosol | - | PAS_chr3_0330 | -
r932: hnRNP arginine N-methyltransferase | S-Adenosyl-L-methionine + L-Histidine -> H+ + S-Adenosyl-L-homocysteine + N(pai)-Methyl-L-histidine | cytosol | 2.1.1.- | PAS_chr1-3_0033 | -
r982: diphthine synthase | S-Adenosyl-L-methionine + 2-(3-Carboxy-3-aminopropyl)-L-histidine -> H+ + S-Adenosyl-L-homocysteine + 2-[3-Carboxy-3-(methylammonio)propyl]-L-histidine | cytosol | 2.1.1.98 | PAS_chr2-1_0577 | -
r1004: adenosylmethionine decarboxylase | H+ + S-Adenosyl-L-methionine -> CO2 + S-Adenosylmethioninamine | cytosol | 4.1.1.50 | PAS_chr2-1_0202 | -
r212: spermidine synthase | Putrescine + S-Adenosylmethioninamine -> H+ + Spermidine + 5-Methylthioadenosine | cytosol | 2.5.1.16 | PAS_chr2-1_0885 | -
r1001: 5'-methylthioadenosine phosphorylase | Phosphate + 5-Methylthioadenosine -> Adenine + 5-Methylthio-5-deoxy-D-ribose 1-phosphate | cytosol | - | RPPA05610 | -
r1002: 5-methylthioribose-1-phosphate isomerase | 5-Methylthio-5-deoxy-D-ribose 1-phosphate <-> 5-Methylthio-5-deoxy-D-ribulose 1-phosphate | cytosol | 5.3.1.23 | PAS_chr1-4_0545 | -
r1000: 5-Methylthio-5-deoxy-D-ribulose 1-phosphate dehydratase | 5-Methylthio-5-deoxy-D-ribulose 1-phosphate -> H2O + 2,3-diketo-5-methylthio-1-phosphopentane | cytosol | 4.2.1.109, 2.1.1.10 | PAS_chr4_0280 | -
r307: 5-(methylthio)-2,3-dioxopentyl-phosphate phosphohydrolase (isomerizing) | H2O + 2,3-diketo-5-methylthio-1-phosphopentane -> H+ + Phosphate + 1 2 dihydroxy 3 keto 5 methylthiopentene C6H8O3S | cytosol | - | PAS_chr2-2_0446 | -
r306: 1,2-dihydroxy-5-(methylthio)pent-1-en-3-one:oxygen oxidoreductase | O2 + 1 2 dihydroxy 3 keto 5 methylthiopentene C6H8O3S -> H+ + formate + 2-keto-4-methylthiobutyrate | cytosol | - | PAS_chr2-1_0422 | -
r998: 2-keto-4-methylthiobutyrate transamination | L-Glutamate + 2-keto-4-methylthiobutyrate -> 2-Oxoglutarate + L-Methionine | cytosol | - | NA | -
r826: glutamate synthase (NADH2) | H+ + NADH + 2-Oxoglutarate + L-Glutamine -> NAD+ + 2 L-Glutamate | cytosol | 1.4.1.13, 1.4.1.14 | PAS_chr3_1024 | -
r880: phosphoserine transaminase | L-Glutamate + 3-Phosphohydroxypyruvate -> 2-Oxoglutarate + O-Phospho-L-serine | cytosol | 2.6.1.52 | PAS_chr3_0566 | -
r834: glutamate synthase (NADPH) | H+ + NADPH + 2-Oxoglutarate + L-Glutamine -> NADP+ + 2 L-Glutamate | cytosol | - | PAS_chr3_1024 | -
r931: histidinol-phosphate transaminase | L-Glutamate + 3-(Imidazol-4-yl)-2-oxopropyl phosphate -> 2-Oxoglutarate + L-Histidinol phosphate | cytosol | 2.6.1.9 | PAS_chr2-1_0684 | -
r835: L-glutamate:ferredoxin oxidoreductase (transaminating) | 2 H+ + 2-Oxoglutarate + L-Glutamine + 2 Reduced ferredoxin -> 2 L-Glutamate + 2 Oxidized ferredoxin | cytosol | - | PAS_chr3_1024 | -
r1233: frdo | H+ + NADP+ + 2 Reduced ferredoxin <-> NADPH + 2 Oxidized ferredoxin | cytosol | - | PAS_chr3_0058 | -
r939: Glutamate formimidoyltransferase | L-Glutamate + 5-Formiminotetrahydrofolate <-> 5,6,7,8-Tetrahydrofolate + N-Formimidoyl-L-glutamate | cytosol | - | - | -
r1426: phosphoribosylaminoimidazolecarboxamide formyltransferase | 10-Formyltetrahydrofolate + 5-Amino-1-(5-Phospho-D-ribosyl)imidazole-4-carboxamide <-> 5,6,7,8-Tetrahydrofolate + 5-Formamido-1-(5-phospho-D-ribosyl)imidazole-4-carboxamide | cytosol | 2.1.2.3, 3.5.4.10 | PAS_chr2-1_0660 | -
r1420: IMP cyclohydrolase | H2O + IMP <-> 5-Formamido-1-(5-phospho-D-ribosyl)imidazole-4-carboxamide | cytosol | 2.1.2.3, 3.5.4.10 | PAS_chr2-1_0660 | -
r1242: gamma-glutamylcysteine synthetase | ATP + L-Glutamate + L-Cysteine -> ADP + H+ + Phosphate + gamma-L-Glutamyl-L-cysteine | cytosol | 6.3.2.2 | PAS_chr1-1_0184 | -
r1261: gamma-glutamylcyclotransferase | gamma-L-Glutamyl-L-cysteine <-> L-Cysteine + 5-Oxoproline | cytosol | - | - | -
r1259: 5-Oxoproline amidohydrolase (ATP-hydrolysing) (ir) | ATP + 2 H2O + 5-Oxoproline -> ADP + H+ + Phosphate + L-Glutamate | cytosol | - | PAS_chr2-2_0423 | -
r1448: O-Phospho-4-hydroxy-L-threonine:2-oxoglutarate aminotransferase | L-Glutamate + 2-Oxo-3-hydroxy-4-phosphobutanoate <-> 2-Oxoglutarate + O-Phospho-4-hydroxy-L-threonine | cytosol | 2.6.1.52 | PAS_chr3_0566 | -
r1222: flavanone,2-oxoglutarate:oxygen oxidoreductase (3-hydroxylating) | 2-Oxoglutarate + O2 + 4',5,7-trihydroxyflavan-4-one -> CO2 + Succinate + Aromadendrin | cytosol | - | PAS_chr3_0366 | -
r1223: cis-3,4-leucopelargonidin:NADP+ 4-oxidoreductase | H+ + NADPH + Aromadendrin -> NADP+ + cis-3,4-Leucopelargonidin | cytosol | - | PAS_chr3_0014 or PAS_chr3_0446 or PAS_chr3_0447 or PAS_chr3_0448 or PAS_chr3_0449 or PAS_chr4_0336 | -
r1255: beta-alanine:2-oxoglutarate aminotransferase | 2-Oxoglutarate + Beta-Alanine -> L-Glutamate + Malonate semialdehyde | cytosol | - | PAS_chr2-1_0107 or PAS_chr4_0677 | -
r1727: 2-aminoadipate transaminase | L-Glutamate + 2-Oxoadipate <-> 2-Oxoglutarate + L-2-Aminoadipate | cytosol | 2.6.1.57 | PAS_chr1-4_0608 | -
r1728: L-aminoadipate-semialdehyde dehydrogenase (NADH) | ATP + H+ + NADH + L-2-Aminoadipate -> NAD+ + Diphosphate + AMP + L-2-Aminoadipate 6-semialdehyde | cytosol | 1.2.1.31 | PAS_chr1-4_0153 | -
r1730: saccharopine dehydrogenase (NADP, L-glutamate forming) | H+ + NADPH + L-Glutamate + L-2-Aminoadipate 6-semialdehyde <-> H2O + NADP+ + L-Saccharopine | cytosol | 1.5.1.10 | PAS_chr3_0528 | -
r1731: saccharopine dehydrogenase (NAD, L-lysine forming) | NAD+ + H2O + L-Saccharopine <-> H+ + NADH + 2-Oxoglutarate + L-Lysine | cytosol | 1.5.1.7 | PAS_chr1-1_0447 | -
r1444: Taurine dioxygenase | 2-Oxoglutarate + O2 + Taurine -> H+ + CO2 + Succinate + Sulfite + Aminoacetaldehyde | cytosol | 1.14.11.17 | PAS_chr034_0014 or PAS_chr2-1_0014 or PAS_chr2-1_0198 | -
r299: sulfite reductase (NADPH2) | 3 H2O + 3 NADP+ + Hydrogen sulfide <-> 5 H+ + 3 NADPH + Sulfite | cytosol | 1.8.1.2 | PAS_chr4_0369 or PAS_chr3_1084 | -
r1037: 3-Mercaptopyruvate:cyanide sulfurtransferase | H+ + Sulfite + Mercaptopyruvate -> Pyruvate + Thiosulfate | cytosol | - | PAS_chr2-1_0698 | -
r1466: pyruvate decarboxylase (acetoin-forming) | H+ + Pyruvate + Acetaldehyde -> CO2 + (R)-Acetoin | cytosol | 4.1.1.1 | PAS_chr3_0188 | -
r2281: L-phenylalanine:pyruvate aminotransferase | Pyruvate + L-Phenylalanine <-> L-Alanine + Phenylpyruvate | cytosol | - | PAS_chr4_0147 or PAS_chr1-1_0200 or PAS_chr1-4_0608 or PAS_chr2-1_0684 or PAS_chr4_0974 | -
r884: serine---glyoxylate transaminase | L-Alanine + Hydroxypyruvate -> Pyruvate + L-Serine | cytosol | 2.6.1.51 | PAS_chr4_0416 | -
r2282: L-tyrosine:pyruvate aminotransferase | Pyruvate + L-Tyrosine <-> L-Alanine + 3-(4-Hydroxyphenyl)pyruvate | cytosol | - | PAS_chr4_0147 or PAS_chr1-1_0200 or PAS_chr1-4_0608 or PAS_chr2-1_0684 or PAS_chr4_0974 | -
r2260: tyrosine transaminase, irreversible | L-Glutamate + 3-(4-Hydroxyphenyl)pyruvate -> 2-Oxoglutarate + L-Tyrosine | cytosol | 2.6.1.57, 2.6.1.5, 2.6.1.58, 2.6.1.28 | PAS_chr1-4_0608 or PAS_chr4_0147 or PAS_chr4_0974 | -
r1464: homocitrate synthase | H2O + Acetyl-CoA + 2-Oxoglutarate -> H+ + CoA + 2-Hydroxybutane-1,2,4-tricarboxylate | cytosol | 2.3.3.14 | PAS_chr1-1_0313 or PAS_chr1-4_0421 | -
r1745: 4-Trimethylammoniobutanoate,2-oxoglutarate:oxygen oxidoreductase (3-hydroxylating) | 2-Oxoglutarate + O2 + 4-Trimethylammoniobutanoate -> CO2 + Succinate + L-Carnitine | cytosol | - | PAS_chr1-1_0127 or PAS_chr1-4_0675 | -
r578: carnitine O-acetyltransferase | Acetyl-CoA + L-Carnitine <-> CoA + O-Acetylcarnitine | cytosol | 2.3.1.7 | PAS_chr1-4_0074 or PAS_chr3_0761 | -
r1754: trimethyllysine dioxygenase | 2-Oxoglutarate + O2 + N6,N6,N6-Trimethyl-L-lysine -> H+ + CO2 + Succinate + 3-Hydroxy-N6,N6,N6-trimethyl-L-lysine | cytosol | - | - | -
r1747: glycine hydroxymethyltransferase | H+ + 3-Hydroxy-N6,N6,N6-trimethyl-L-lysine -> Glycine + 4-Trimethylammoniobutanal | cytosol | - | - | -
r1753: 4-trimethylaminobutyraldehyde dehydrogenase | NAD+ + H2O + 4-Trimethylammoniobutanal -> 2 H+ + NADH + 4-Trimethylammoniobutanoate | cytosol | - | - | -
r1246: Hydrogen cyanide fomatase | 2 NAD+ + Glycine -> 2 NADH + CO2 + Hydrogen cyanide | cytosol | - | NA | -
r1247: gamma-Amino-gamma-cyanobutanoate fomatase | Ammonium + Succinic semialdehyde + Hydrogen cyanide -> H2O + gamma-Amino-gamma-cyanobutanoate | cytosol | - | NA | -
r1249: nitrilase | 2 H2O + gamma-Amino-gamma-cyanobutanoate -> L-Glutamate + Ammonium | cytosol | 3.5.5.1 | PAS_chr2-1_0037 or PAS_chr2-2_0070 or PAS_chr3_0743 | -
r2262: phenylalanine transaminase | L-Glutamate + Phenylpyruvate <-> 2-Oxoglutarate + L-Phenylalanine | cytosol | 2.6.1.57, 2.6.1.5, 2.6.1.58, 2.6.1.28 | PAS_chr1-4_0608 or PAS_chr4_0147 or PAS_chr4_0974 or PAS_chr2-1_0684 | -
r2276: tryptophan transaminase | 2-Oxoglutarate + L-Tryptophan <-> L-Glutamate + Indolepyruvate | cytosol | 2.6.1.57, 2.6.1.27, 2.6.1.5, 2.6.1.58, 2.6.1.28 | PAS_chr1-4_0608 or PAS_chr4_0147 | -
r2346: leucine transaminase | L-Glutamate + 4-Methyl-2-oxopentanoate -> 2-Oxoglutarate + L-Leucine | cytosol | 2.6.1.42 | PAS_chr4_0248 | -
r2291: L-Kynurenine:2-oxoglutarate aminotransferase | 2-Oxoglutarate + L-Kynurenine -> L-Glutamate + 4-(2-Aminophenyl)-2,4-dioxobutanoate | cytosol | - | PAS_chr3_1132 | -
r2386: valine transaminase | L-Glutamate + 3-Methyl-2-oxobutanoate -> 2-Oxoglutarate + L-Valine | cytosol | 2.6.1.42 | PAS_chr4_0248 | -
r2406: 2-oxoglutarate aminotransferase | 2-Oxoglutarate + D-Alanine -> L-Glutamate + 3-oxopropanoate | cytosol | 2.6.1.19 | PAS_chr2-1_0107 or PAS_chr4_0677 | -
r2404: malonic semialdehyde oxidative decarboxylase | CoA + NADP+ + 3-oxopropanoate -> CO2 + Acetyl-CoA + NADPH | cytosol | 1.2.1.18 | PAS_chr4_0470 | -
r309: serine O-acetyltransferase | Acetyl-CoA + L-Serine -> CoA + O-Acetyl-L-serine | cytosol | - | NA | -
r295: cysteine synthase | O-Acetyl-L-serine + Hydrogen sulfide -> H+ + L-Cysteine + Acetate | cytosol | 2.5.1.47 | PAS_chr1-3_0273 | -
r1017: O-succinylhomoserine lyase (L-cysteine) | L-Cysteine + O-Succinyl-L-homoserine -> H+ + Succinate + L-Cystathionine | cytosol | - | NA | -
r882: L-serine hydro-lyase | H2O + L-Cystathionine -> Ammonium + L-Cysteine + 2-Oxobutanoate | cytosol | 4.4.1.1 | PAS_chr1-4_0489 | -
r1272: phosphopantothenate-cysteine ligase | L-Cysteine + CTP + D-4'-Phosphopantothenate -> H+ + Diphosphate + CMP + N-((R)-4-Phosphopantothenoyl)-L-cysteine | cytosol | 6.3.2.5 | PAS_chr2-2_0204 | -
r1273: phosphopantothenoylcysteine decarboxylase | H+ + N-((R)-4-Phosphopantothenoyl)-L-cysteine -> CO2 + Pantetheine 4'-phosphate | cytosol | 4.1.1.36 | PAS_chr2-1_0871 or PAS_chr3_1031 | -
r1286: phosphopantothenate-cysteine ligase | ATP + L-Cysteine + D-4'-Phosphopantothenate -> H+ + Diphosphate + AMP + N-((R)-4-Phosphopantothenoyl)-L-cysteine | cytosol | - | PAS_chr2-2_0204 | -
r1713: thiazole phosphate synthesis (ribose 5-phosphate), yeast-specifc | H+ + alpha-D-Ribose 5-phosphate + Glycine + L-Cysteine + O-Acetyl-L-homoserine -> 3 H2O + Pyruvate + CO2 + Ammonium + 4-Aminobutanoate + Acetate + 4-Methyl-5-(2-phosphoethyl)-thiazole | cytosol | - | PAS_chr3_0648 | -
r2363: Valine-pyruvate aminotransferase | Pyruvate + L-Valine <-> L-Alanine + 3-Methyl-2-oxobutanoate | cytosol | - | PAS_chr1-4_0579 | -
r282: 3-Methyl-2-oxobutanoate decarboxylase | H+ + 3-Methyl-2-oxobutanoate -> CO2 + 2-methylpropanal | cytosol | 4.1.1.1 | PAS_chr3_0188 | -
r275: aldehyde dehydrogenase (isobutyl alcohol, NAD) | H+ + NADH + 2-methylpropanal -> NAD+ + isobutyl alcohol | cytosol | 1.1.1.1, 1.1.1.284 | PAS_chr2-1_0472 or PAS_chr3_1028 | -
r1229: Isobutyl acetate-hydrolyzing esterase | Acetyl-CoA + isobutyl alcohol -> CoA + isobutyl acetate | cytosol | - | - | -
r276: aldehyde dehydrogenase (isobutyl alcohol, NADP) | H+ + NADPH + 2-methylpropanal -> NADP+ + isobutyl alcohol | cytosol | 1.1.1.2 | PAS_chr4_0576 | -
r1268: 3-methyl-2-oxobutanoate hydroxymethyltransferase | H2O + 3-Methyl-2-oxobutanoate + 5,10-Methylenetetrahydrofolate -> 5,6,7,8-Tetrahydrofolate + 2-Dehydropantoate | cytosol | 2.1.2.11 | PAS_chr3_1012 | -
r1269: 2-dehydropantoate 2-reductase | H+ + NADPH + 2-Dehydropantoate -> NADP+ + (R)-Pantoate | cytosol | 1.1.1.169 | PAS_chr4_0968 | -
r1270: pantothenate synthase | ATP + D-Alanine + (R)-Pantoate -> H+ + Diphosphate + AMP + (R)-Pantothenate | cytosol | 6.3.2.1 | PAS_chr1-4_0198 | -
r1271: pantothenate kinase | ATP + (R)-Pantothenate -> ADP + H+ + D-4'-Phosphopantothenate | cytosol | 2.7.1.33 | PAS_chr1-1_0324 | -
r2348: 2-isopropylmalate synthase | H2O + Acetyl-CoA + 3-Methyl-2-oxobutanoate -> H+ + CoA + 3-Carboxy-3-hydroxy-4-methylpentanoate | cytosol | 2.3.3.13 | PAS_chr2-1_0415 | -
r2342: 2-isopropylmalate hydratase | H2O + 2-Isopropylmaleate <-> 3-Carboxy-3-hydroxy-4-methylpentanoate | cytosol | 4.2.1.33 | PAS_chr2-1_0368 | -
r2376: D-citramalate synthase | H2O + Pyruvate + Acetyl-CoA -> H+ + CoA + citmal | cytosol | - | - | -
r2370: (R)-2-Methylmalate hydro-lyase | citmal -> H2O + citcon | cytosol | - | - | -
r2371: 3-isopropylmalate/(R)-2-methylmalate dehydratase | H2O + citcon -> D-erythro-3-Methylmalate | cytosol | - | - | -
r2365: (2R,3S)-3-methylmalate:NAD+ oxidoreductase | NAD+ + D-erythro-3-Methylmalate -> NADH + CO2 + 2-Oxobutanoate | cytosol | - | PAS_chr3_0039 | -
r1714: thiazole phosphate synthesis (xylulose 5-phosphate), yeast-specific | H+ + D-Xylulose 5-phosphate + Glycine + L-Cysteine + O-Acetyl-L-homoserine -> 3 H2O + Pyruvate + CO2 + Ammonium + 4-Aminobutanoate + Acetate + 4-Methyl-5-(2-phosphoethyl)-thiazole | cytosol | - | PAS_chr3_0648 | -
r1005: cystathionine b-lyase | H2O + L-Cystathionine -> Pyruvate + Ammonium + L-Homocysteine | cytosol | 4.4.1.8 | PAS_chr2-1_0358 | -
r870: cystathionine beta-synthase | L-Homocysteine + L-Serine -> H2O + L-Cystathionine | cytosol | 4.2.1.22 | PAS_chr2-2_0137 | -
r1007: cystathionine g-lyase | H2O + L-Cystathionine -> Ammonium + L-Cysteine + 2-Oxobutanoate | cytosol | 4.4.1.1 | PAS_chr1-4_0489 | -
r999: 5-methyltetrahydropteroyltriglutamate-homocysteine S-methyltransferase | L-Homocysteine + 5-Methyltetrahydrofolate -> L-Methionine + 5,6,7,8-Tetrahydrofolate | cytosol | 2.1.1.14 | PAS_chr2-1_0160 or PAS_chr4_0664 | -
r1010: methionine synthase | L-Homocysteine + 5-Methyltetrahydrofolate -> H+ + L-Methionine + 5,6,7,8-Tetrahydrofolate | cytosol | 2.1.1.14 | PAS_chr2-1_0160 | -
r463: acetyl-CoA C-acetyltransferase | 2 Acetyl-CoA -> CoA + Acetoacetyl-CoA | cytosol | 2.3.1.9 | PAS_chr1-4_0304 | -
r1680: Hydroxymethylglutaryl CoA synthase | H2O + Acetyl-CoA + Acetoacetyl-CoA -> H+ + CoA + Hydroxymethylglutaryl-CoA | cytosol | 2.3.3.10 | PAS_chr2-1_0191 | -
r1679: Hydroxymethylglutaryl CoA reductase | 2 H+ + 2 NADPH + Hydroxymethylglutaryl-CoA -> CoA + 2 NADP+ + (R)-Mevalonate | cytosol | 1.1.1.34 | PAS_chr2-2_0230 | -
r1683: mevalonate kinase (atp) | ATP + (R)-Mevalonate -> ADP + H+ + (R)-5-Phosphomevalonate | cytosol | 2.7.1.36 | PAS_chr1-3_0187 | -
r1687: phosphomevalonate kinase | ATP + (R)-5-Phosphomevalonate -> ADP + (R)-5-Diphosphomevalonate | cytosol | 2.7.4.2 | PAS_chr2-2_0318 | -
r1666: diphosphomevalonate decarboxylase | ATP + (R)-5-Diphosphomevalonate -> ADP + Phosphate + CO2 + Isopentenyl diphosphate | cytosol | 4.1.1.33 | PAS_chr1-4_0003 | -
r1665: dimethylallyltranstransferase | Dimethylallyl diphosphate + Isopentenyl diphosphate -> Diphosphate + Geranyl diphosphate | cytosol | 2.5.1.1, 2.5.1.10 | PAS_chr1-4_0314 | -
r1678: geranyltranstransferase | Isopentenyl diphosphate + Geranyl diphosphate -> Diphosphate + Farnesyl diphosphate | cytosol | 2.5.1.1, 2.5.1.10 | PAS_chr1-4_0314 or PAS_chr3_1007 | -
r1677: farnesyltranstransferase | Isopentenyl diphosphate + Farnesyl diphosphate -> Diphosphate + Geranylgeranyl diphosphate | cytosol | 2.5.1.1, 2.5.1.10, 2.5.1.29 | PAS_chr3_1007 | -
r1700: Coq1 | 2 Isopentenyl diphosphate + Geranylgeranyl diphosphate -> 2 Diphosphate + All trans Hexaprenyl diphosphate C30H49O7P2 | cytosol | - | PAS_chr3_0291 or PAS_chr4_0819 | -
r2311: geranylgeranyltranstransferase | Isopentenyl diphosphate + Geranylgeranyl diphosphate -> Diphosphate + all-trans-Pentaprenyl diphosphate | cytosol | - | NA | -
r1691: Squalene synthase | H+ + NADPH + 2 Farnesyl diphosphate -> NADP+ + 2 Diphosphate + Squalene | cytosol | 2.1.1.41 | PAS_chr3_0317 | -
r1689: Squalene epoxidase, endoplasmic reticular (NAD) | H+ + NADH + O2 + Squalene -> NAD+ + H2O + (S)-Squalene-2,3-epoxide | cytosol | 1.14.13.132, 1.6.2.2 | PAS_chr3_0124 or PAS_chr4_0953 or PAS_chr4_0737 or PAS_chr4_0149 | -
r1682: lanosterol synthase | (S)-Squalene-2,3-epoxide -> Lanosterol | cytosol | 5.4.99.7 | PAS_chr2-1_0391 | -
r244: Sterol composition (mmol/mmol) | 0.0156 episterol + 0.9261 Ergosterol + 0.0156 fecosterol + 0.0049 Lanosterol + 0.0378 zymosterol -> sterols | cytosol | - | NA | -
r1649: Acyl-CoA:lanosterol acyltransferase, yeast-specific | faRcoa + Lanosterol -> CoA + lanosterol ester, yeast-specific | cytosol | 2.3.1.26 | PAS_chr3_0467 | -
r242: Steryl ester composition (mmol/mmol) | 0.0156 episterol ester, yeast-specific + 0.9261 ergosterol ester, yeast-specific + 0.0156 fecosterol ester, yeast-specific + 0.0049 lanosterol ester, yeast-specific + 0.0378 zymosterol ester, yeast-specific -> SE | cytosol | - | NA | -
r1670: lanosterol ester hydrolase, yeast-specific | H2O + lanosterol ester, yeast-specific -> H+ + fatty acid + Lanosterol | cytosol | 3.1.1.13 | PAS_chr3_0252 or PAS_chr2-1_0409 | -
r1663: cytochrome P450 lanosterol 14-alpha-demethylase (NAD) | 2 H+ + 3 NADH + 3 O2 + Lanosterol -> 3 NAD+ + 4 H2O + formate + 4,4-dimethylcholesta-8,14,24-trienol | cytosol | 1.14.13.70, 1.6.2.2 | PAS_chr3_0957 or PAS_chr4_0953 or PAS_chr4_0737 or PAS_chr4_0149 | -
r1651: C-14 sterol reductase | H+ + NADPH + 4,4-dimethylcholesta-8,14,24-trienol -> NADP+ + 4,4-dimethylzymosterol | cytosol | 1.3.1.70 | PAS_chr1-1_0411 | -
r1658: C-4 sterol methyl oxidase (4,4-dimethylzymosterol) | 3 H+ + 3 NADPH + 3 O2 + 4,4-dimethylzymosterol -> 4 H2O + 3 NADP+ + 4-Methylzymosterol intermediate 1 | cytosol | 1.14.13.72 | PAS_chr3_0053 | -
r1654: C-3 sterol dehydrogenase (4-methylzymosterol) | NAD+ + 4-Methylzymosterol intermediate 1 -> H+ + NADH + CO2 + 4-Methylzymosterol intermediate 2 | cytosol | 1.1.1.170 | PAS_chr1-4_0604 | -
r1656: C-3 sterol keto reductase (4-methylzymosterol) | H+ + NADPH + 4-Methylzymosterol intermediate 2 -> NADP+ + 4-methylzymosterol | cytosol | 1.1.1.270 | PAS_chr2-1_0628 | -
r1659: C-4 sterol methyl oxidase (4-methylzymosterol) | 3 H+ + 3 NADPH + 3 O2 + 4-methylzymosterol -> 4 H2O + 3 NADP+ + zymosterol intermediate 1 | cytosol | 1.14.13.72 | PAS_chr3_0053 | -
r1655: C-3 sterol dehydrogenase (zymosterol) | NAD+ + zymosterol intermediate 1 -> H+ + NADH + CO2 + zymosterol intermediate 2 | cytosol | 1.1.1.170 | PAS_chr1-4_0604 | -
r1657: C-3 sterol keto reductase (zymosterol) | H+ + NADPH + zymosterol intermediate 2 -> NADP+ + zymosterol | cytosol | 1.1.1.270 | PAS_chr2-1_0628 | -
r1650: Acyl-CoA:zymosterol acyltransferase, yeast-specific | faRcoa + zymosterol -> CoA + zymosterol ester, yeast-specific | cytosol | 2.3.1.26 | PAS_chr3_0467 | -
r1671: zymosterol ester hydrolase, yeast-specific | H2O + zymosterol ester, yeast-specific -> H+ + fatty acid + zymosterol | cytosol | 3.1.1.13 | PAS_chr3_0252 or PAS_chr2-1_0409 | -
r1688: S-adenosyl-methionine delta-24-sterol-c-methyltransferase | S-Adenosyl-L-methionine + zymosterol -> H+ + S-Adenosyl-L-homocysteine + fecosterol | cytosol | 2.1.1.41 | PAS_chr3_0371 | -
r1648: Acyl-CoA:fecosterol acyltransferase, yeast-specific | faRcoa + fecosterol -> CoA + fecosterol ester, yeast-specific | cytosol | 2.3.1.26 | PAS_chr3_0467 | -
r1669: fecosterol ester hydrolase, yeast-specific | H2O + fecosterol ester, yeast-specific -> H+ + fatty acid + fecosterol | cytosol | 3.1.1.13 | PAS_chr3_0252 or PAS_chr2-1_0409 | -
r1661: C-8 sterol isomerase | fecosterol -> episterol | cytosol | 5.-.-.- | PAS_chr4_0198 | -
r1646: Acyl-CoA:episterol acyltransferase, yeast-specific | faRcoa + episterol -> CoA + episterol ester, yeast-specific | cytosol | 2.3.1.26 | PAS_chr3_0467 | -
r1667: episterol ester hydrolase, yeast-specific | H2O + episterol ester, yeast-specific -> H+ + fatty acid + episterol | cytosol | 3.1.1.13 | PAS_chr3_0252 or PAS_chr2-1_0409 | -
r1660: C-5 sterol desaturase | H+ + NADPH + O2 + episterol -> 2 H2O + NADP+ + ergosta-5,7,24(28)-trienol | cytosol | 1.14.21.6 | PAS_chr1-4_0367 | -
r1652: C-22 sterol desaturase (NAD) | H+ + NADH + O2 + ergosta-5,7,24(28)-trienol -> NAD+ + 2 H2O + Ergosta-5,7,22,24,(28)-tetraen-3beta-ol | cytosol | 1.14.14.-, 1.6.2.2 | PAS_chr4_0953 or PAS_chr3_0507 or PAS_chr4_0737 or PAS_chr4_0149 | -
r1662: C-s24 sterol reductase, endoplamic reticular | H+ + NADPH + Ergosta-5,7,22,24,(28)-tetraen-3beta-ol -> NADP+ + Ergosterol | cytosol | 1.3.1.71 | PAS_chr4_0063 | -
r1647: Acyl-CoA:ergosterol acyltransferase, yeast-specific | faRcoa + Ergosterol -> CoA + ergosterol ester, yeast-specific | cytosol | 2.3.1.26 | PAS_chr3_0467 | -
r1668: ergosterol ester hydrolase, yeast-specific | H2O + ergosterol ester, yeast-specific -> H+ + fatty acid + Ergosterol | cytosol | 3.1.1.13 | PAS_chr3_0252 or PAS_chr2-1_0409 | -
r1692: UDP-glucose:ergosterol glucosyltransferase | UDPglucose + Ergosterol -> H+ + UDP + ergosterol 3-beta-D-glucoside | cytosol | 2.4.1.173 | PAS_chr4_0167 | -
r1653: C-22 sterol desaturase (NADP) | H+ + NADPH + O2 + ergosta-5,7,24(28)-trienol -> 2 H2O + NADP+ + Ergosta-5,7,22,24,(28)-tetraen-3beta-ol | cytosol | 1.6.2.4, 1.14.14.- | PAS_chr4_0806 or PAS_chr3_0507 | -